Nicotinate and nicotinamide metabolism in Clostridium acetobutylicum DSM 1731
Subsystem of Path2Models BMID000000141349, a genome-scale metabolic model of Clostridium acetobutylicum DSM 1731. It holds 22 reactions and 29 genes.
The model assigns no subsystems; reactions are grouped by the KEGG pathway of their KEGG reaction, so a group may be only a fragment of its pathway. Arrows are two-way because the pipeline did not curate directions.

1. L-aspartate:oxygen oxidoreductase, EC 1.4.3.16
   H(+) + hydrogen peroxide + Iminoaspartate <-> dioxygen + L-aspartate(1-)  (intracellular)
   Genes: SMB_RS05380 or MetaCyc_GIVN_1086_MONOMER
   KEGG R00481

2. L-aspartate:NADP+ oxidoreductase (deaminating), EC 1.4.1.21
   H(+) + H(+) + Iminoaspartate + NADPH <-> L-aspartate(1-) + NADP(+)  (intracellular)
   Genes: SMB_RS05380
   KEGG R07407

3. L-aspartate:NAD+ oxidoreductase (deaminating), EC 1.4.1.21
   H(+) + H(+) + NADH(2-) + Iminoaspartate <-> L-aspartate(1-) + NAD(+)  (intracellular)
   Genes: SMB_RS05380
   KEGG R07410

4. Deamido-NAD+:L-glutamine amido-ligase (AMP-forming), EC 6.3.1.5, 6.3.5.1
   H2O + ATP + deamido-NAD(2-) + L-glutamine zwitterion <-> H(+) + diphosphate(3-) + AMP + NAD(+) + L-glutamate  (intracellular)
   Genes: SMB_RS05510 or SMB_RS09165 or MetaCyc_GIVN_1112_MONOMER or MetaCyc_GIVN_1849_MONOMER
   KEGG R00257

5. NAD+ phosphohydrolase, EC 3.6.1.22, 3.6.1.9, 6.5.1.2
   H2O + NAD(+) <-> 2 H(+) + AMP + beta-nicotinamide D-ribonucleotide  (intracellular)
   Genes: SMB_RS00775 or nudC
   KEGG R00103

6. ATP:nicotinamide-nucleotide adenylyltransferase, EC 2.7.7.1, 2.7.7.18
   H(+) + ATP + beta-nicotinamide D-ribonucleotide <-> diphosphate(3-) + NAD(+)  (intracellular)
   Genes: nadD
   KEGG R00137

7. ATP:NAD+ 2'-phosphotransferase, EC 2.7.1.23
   H(+) + NADP(+) + ADP <-> ATP + NAD(+)  (intracellular)
   Genes: SMB_RS10640
   KEGG R00104

8. deamido-NAD+:ammonia ligase (AMP-forming), EC 6.3.1.5, 6.3.5.1
   H(+) + diphosphate(3-) + AMP + NAD(+) <-> NH4(+) + ATP + deamido-NAD(2-)  (intracellular)
   Genes: SMB_RS05510 or SMB_RS09165 or MetaCyc_GIVN_1112_MONOMER or MetaCyc_GIVN_1849_MONOMER
   KEGG R00189

9. Deamino-NAD+ nucleotidohydrolase, EC 3.6.1.22, 3.6.1.9
   H2O + deamido-NAD(2-) <-> 2 H(+) + AMP + nicotinate beta-D-ribonucleotide  (intracellular)
   Genes: SMB_RS00775 or nudC
   KEGG R03004

10. Nicotinate-nucleotide:pyrophosphate phosphoribosyltransferase (carboxylating), EC 2.4.2.19
   2 H(+) + 5-phosphoribosyl diphosphate + quinolinate(2-) <-> diphosphate(3-) + CO(2) + nicotinate beta-D-ribonucleotide  (intracellular)
   Genes: nadC or MetaCyc_GIVN_1085_MONOMER
   KEGG R03348

11. ATP:nicotinamide-nucleotide adenylyltransferase, EC 2.7.7.1, 2.7.7.18
   H(+) + nicotinate beta-D-ribonucleotide + ATP <-> diphosphate(3-) + deamido-NAD(2-)  (intracellular)
   Genes: nadD or MetaCyc_GIVN_1329_MONOMER
   KEGG R03005

12. Nicotinate D-ribonucleotide:diphosphate phosphoribosyltransferase, EC 2.4.2.11
   H(+) + nicotinate + 5-phosphoribosyl diphosphate <-> diphosphate(3-) + nicotinate beta-D-ribonucleotide  (intracellular)
   Genes: SMB_RS05270 or SMB_RS09155 or MetaCyc_GIVN_1063_MONOMER or MetaCyc_GIVN_1847_MONOMER
   KEGG R01724

13. Nicotinamide-D-ribonucleotide amidohydrolase, EC 3.5.1.42
   H2O + beta-nicotinamide D-ribonucleotide <-> NH4(+) + nicotinate beta-D-ribonucleotide  (intracellular)
   Genes: MetaCyc_GIVN_3710_MONOMER
   KEGG R02322

14. Nicotinamide amidohydrolase, EC 3.5.1.19
   H2O + nicotinamide <-> NH4(+) + nicotinate  (intracellular)
   Genes: MetaCyc_GIVN_1595_MONOMER or MetaCyc_GIVN_1697_MONOMER or MetaCyc_GIVN_1845_MONOMER or MetaCyc_GIVN_2928_MONOMER or MetaCyc_GIVN_3198_MONOMER or MetaCyc_GIVN_3470_MONOMER or MetaCyc_GIVN_3586_MONOMER
   KEGG R01268

15. Nicotinate D-ribonucleoside:orthophosphate ribosyltransferase, EC 2.4.2.1
   H(+) + nicotinate + alpha-D-ribose 1-phosphate(2-) <-> beta-D-ribosylnicotinate + phosphate  (intracellular)
   Genes: SMB_RS10585
   KEGG R02295

16. NADPH:NAD+ oxidoreductase, EC 1.6.1.1, 1.6.1.2
   NADPH + NAD(+) <-> NADH(2-) + NADP(+)  (intracellular)
   Genes: SMB_RS10640
   KEGG R00112

17. NADP+ 2'-phosphohydrolase, EC 3.1.3.-
   H2O + NADP(+) <-> NAD(+) + phosphate  (intracellular)
   KEGG R00118

18. NAD nucleosidase, mitochondrial, EC 3.2.2.5, 3.2.2.6, 3.5.1.-
   H2O + NAD(+) <-> H(+) + nicotinamide + ADP-D-ribose  (intracellular)
   KEGG R00102

19. N-Ribosylnicotinamide:orthophosphate ribosyltransferase, EC 2.4.2.1
   H(+) + nicotinamide + alpha-D-ribose 1-phosphate(2-) <-> beta-nicotinamide D-riboside + phosphate  (intracellular)
   Genes: SMB_RS10585
   KEGG R02294

20. Nicotinamide ribonucleotide phosphohydrolase, EC 3.1.3.5
   H2O + beta-nicotinamide D-ribonucleotide <-> beta-nicotinamide D-riboside + phosphate  (intracellular)
   Genes: MetaCyc_GIVN_2036_MONOMER
   KEGG R02323

21. Nicotinamide D-ribonucleotide phosphoribohydrolase, EC 3.2.2.14
   H2O + beta-nicotinamide D-ribonucleotide <-> H(+) + nicotinamide + D-ribose 5-phosphate  (intracellular)
   KEGG R01270

22. glycerone phosphate:iminosuccinate alkyltransferase (cyclizing), EC 2.5.1.72
   Iminoaspartate + glycerone phosphate <-> 2 H2O + quinolinate(2-) + phosphate  (intracellular)
   Genes: nadA or MetaCyc_GIVN_1087_MONOMER
   KEGG R04292

Genes: SMB_RS00775, nudC, SMB_RS05380, MetaCyc_GIVN_1086_MONOMER, nadA, MetaCyc_GIVN_1087_MONOMER, nadC, MetaCyc_GIVN_1085_MONOMER, SMB_RS10585, nadD, MetaCyc_GIVN_1329_MONOMER, SMB_RS05510, SMB_RS09165, MetaCyc_GIVN_1112_MONOMER, MetaCyc_GIVN_1849_MONOMER, SMB_RS05270, SMB_RS09155, MetaCyc_GIVN_1063_MONOMER, MetaCyc_GIVN_1847_MONOMER, SMB_RS10640, MetaCyc_GIVN_3710_MONOMER, MetaCyc_GIVN_2036_MONOMER, MetaCyc_GIVN_1595_MONOMER, MetaCyc_GIVN_1697_MONOMER, MetaCyc_GIVN_1845_MONOMER, MetaCyc_GIVN_2928_MONOMER, MetaCyc_GIVN_3198_MONOMER, MetaCyc_GIVN_3470_MONOMER, MetaCyc_GIVN_3586_MONOMER